One subsystem of AGORA2 Streptococcus agalactiae GB00904, a genome-scale metabolic model of Streptococcus agalactiae GB00904, version 2.01: 5 reactions and 4 genes.

- N2-Acetyl-L-aminoadipyl-delta-phosphate + NADPH -> N2-Acetyl-L-aminoadipate semialdehyde + NADP+ + phosphate in the cytosol. Lysine biosynthesis AAA pathway 2/AcetylCoA to Lysine, encoded by SAG0354_RS116895 or WP_000542446.1. MetaNetX MNXR22677.
- H2O + Lysopine + NADP+ <-> H+ + L-lysine + NADPH + Pyruvate in the cytosol. N2-(D-1-carboxylethyl)-L-lysine:NADP+ oxidoreductase (L-lysine-forming), encoded by SAG0354_RS119850 or WP_001865901.1.
- L-Aspartate 4-semialdehyde + Pyruvate -> 2,3-Dihydrodipicolinate + 2 H2O + H+ in the cytosol. dihydrodipicolinate synthase (EC 4.3.3.7), no gene assigned. MetaNetX MNXR1557.
- 2,3-Dihydrodipicolinate + H+ + NADPH -> NADP+ + 2,3,4,5-Tetrahydrodipicolinate in the cytosol. dihydrodipicolinate reductase (NADPH) (EC 1.3.1.26), no gene assigned. MetaNetX MNXR1556.
- H2O + H+ + 2,3,4,5-Tetrahydrodipicolinate -> L-2-Amino-6-oxopimelate in the cytosol. 2,3,4,5-Tetrahydrodipicolinate conversion to L-2-Amino-6-oxopimelate (spontaneous), no gene assigned.

Genes: SAG0354_RS116895, WP_000542446.1, SAG0354_RS119850, WP_001865901.1

Subsystem: Lysine metabolism